Sphingolipid metabolism in Gardnerella vaginalis
Subsystem of 2702.92 (emmamglass/bacterialvaginosis_interactions), a genome-scale metabolic model of Gardnerella vaginalis. It holds 6 reactions and 6 genes.
The model file names no subsystems; reactions are grouped by the subsystem or pathway that their identifiers have in BiGG, VMH, KEGG or MetaCyc, so a group may be only a fragment of its pathway.
Gene identifiers with a prefix, such as gvg:HMPREF0421_20100, appear to be sequence matches in KEGG and can belong to other species.

1. R06099 (rxn15402_c), EC 3.2.1.23
   LacCer + H2O ⇌ alpha-D-Galactose + Glucocerebroside  (cytosol)
   Genes: gvg:HMPREF0421_20100 or alus:STSP2_02529 or lrs:PX52LOC_03356

2. Sulfatide sulfohydrolase (rxn06798_c), EC 3.1.6.1, 3.1.6.8
   Sulfatide + H2O ⇌ Cerebroside + Sulfate + H+  (cytosol)
   Genes: vir:X953_15095

3. Acylneuraminyl hydrolase (rxn15443_c), EC 3.2.1.18
   5-acetamido-3,5-dideoxy-D-glycero-beta-D-galacto-non-2-ulopyranosonate + Cerebroside ⇌ GM4 + H2O  (cytosol)
   Genes: gvg:HMPREF0421_20186 or erm:EYR00_12930

4. ATP:sphinganine 1-phosphotransferase (rxn02133_c), EC 2.7.1.91
   Sphinganine + ATP ⇌ Sphinganine 1-phosphate + ADP + H+  (cytosol)

5. Sphinganine:NADP+ 3-oxidoreductase (rxn02134_c), EC 1.1.1.102
   NADP + Sphinganine ⇌ 3-Dehydrosphinganine + NADPH + H+  (cytosol)

6. Palmitoyl-CoA:L-serine C-palmitoyltransferase (decarboxylating) (rxn00948_c), EC 2.3.1.50
   L-Serine + H+ + Palmitoyl-CoA ⇌ 3-Dehydrosphinganine + CoA + CO2  (cytosol)

Genes: gvg:HMPREF0421_20100, alus:STSP2_02529, lrs:PX52LOC_03356, vir:X953_15095, gvg:HMPREF0421_20186, erm:EYR00_12930